One subsystem of AGORA2 Escherichia coli STEC B2F1, a genome-scale metabolic model of Escherichia coli STEC B2F1, version 2.01: 3 reactions and 1 gene.

reaction | equation | compartment | EC | gene rule | PMID
a-galactosidase (melibiose) | H2O + Melibiose → D-Galactose + D-glucose | cytosol | 3.2.1.22 | BC34_RS02210 | -
a-galactosidase (stachyose) | H2O + Stachyose ⇌ D-Galactose + Raffinose | cytosol | 3.2.1.22 | BC34_RS02210 | -
Raffinose galactohydrolase | H2O + Raffinose → D-Galactose + Sucrose | cytosol | 3.2.1.22 | BC34_RS02210 | -

Subsystem: Plant polysaccharide degradation